SRR9274730.asm1 (Gibbons-Lab/2021_microbiome_course_data): Fatty acid synthesis
Organism: an organism or community that the file does not name
4 reactions and 7 genes.
The model file names no subsystems; reactions are grouped by the subsystem or pathway that their identifiers have in BiGG, VMH, KEGG or MetaCyc, so a group may be only a fragment of its pathway.

- Dodecanoyl-ACP (n-C12:0ACP) + 2 H+ + Malonyl-[acyl-carrier protein] + NADPH → Acyl carrier protein + CO2 + H2O + NADP+ + Cis-tetradec-7-enoyl-[acyl-carrier protein] (n-C14:1) in the cytosol. Fatty acid biosynthesis (n-C14:1), encoded by (k141_133_23 and k141_138_12 and k141_2_29 and k141_52_152) or (k141_133_23 and k141_2_29 and k141_52_152 and k141_77_34).
- Acetyl-CoA + 23 H+ + 8 Malonyl CoA + 16 NADPH → 8 CO2 + 9 CoA + 7 H2O + 16 NADP+ + Octadecanoate (n-C18:0) in the cytosol. B-ketoacyl synthetase (octadecanoate) (EC 2.3.1.41), encoded by (k141_133_23 and k141_38_3 and k141_52_152 and k141_77_34) or (k141_133_23 and k141_38_3 and k141_52_152 and k141_77_34 and k141_91_8).
- Acetyl-CoA + 22 H+ + 8 Malonyl CoA + 15 NADPH → 8 CO2 + 9 CoA + 7 H2O + 15 NADP+ + Octadecenoate (n-C18:1) in the cytosol. B-ketoacyl synthetase (n-C18:1), encoded by (k141_133_23 and k141_38_3 and k141_52_152 and k141_77_34) or (k141_133_23 and k141_38_3 and k141_52_152 and k141_77_34 and k141_91_8).
- Acetyl-CoA + 19 H+ + 7 Malonyl CoA + 13 NADPH → 7 CO2 + 8 CoA + 6 H2O + Hexadecenoate (n-C16:1) + 13 NADP+ in the cytosol. B-ketoacyl synthetase (n-C16:1), encoded by (k141_133_23 and k141_38_3 and k141_52_152 and k141_77_34) or (k141_133_23 and k141_38_3 and k141_52_152 and k141_77_34 and k141_91_8).

Genes: k141_133_23, k141_138_12, k141_2_29, k141_52_152, k141_77_34, k141_38_3, k141_91_8